MetaCyc:ornithine-citrulline shuttle in an organism or community that the file does not name
Subsystem of Model Exported from COBRA Toolbox (emilpaulitz/PCM), a genome-scale metabolic model of an organism or community that the file does not name. It holds 3 reactions and 4 genes.

reaction | equation | compartment | EC | gene rule | PMID
R01398: Carbamoyl-phosphate:L-ornithine carbamoyltransferase | L-Ornithine + Carbamoyl phosphate <-> Orthophosphate + L-Citrulline | chloroplast | 2.1.3.3 | ATAre_2_1G67110 | -
CBPS_h: CBP synthase | H2O, water + 2 Adenosine 5-triphosphate + Glutamine + Bicarbonate -> 2 Adenosine 5-diphosphate + Orthophosphate + Glutamate + 2 H+, proton + Carbamoyl phosphate | chloroplast | 6.3.5.5 | ATAre_2_1G36470 and ATAre_2_3G36640 | -
GlnS_h: Gln synthetase | Adenosine 5-triphosphate + Ammonia + Glutamate -> Adenosine 5-diphosphate + Orthophosphate + Glutamine + H+, proton | chloroplast | 6.3.1.2 | ATAre_2_5G35720 | -

Genes: ATAre_2_1G67110, ATAre_2_1G36470, ATAre_2_3G36640, ATAre_2_5G35720